One subsystem of Path2Models BMID000000141610, a genome-scale metabolic model of Yersinia pestis bv. Antiqua (strain Angola): 26 reactions and 29 genes.
The model assigns no subsystems; reactions are grouped by the KEGG pathway of their KEGG reaction, so a group may be only a fragment of its pathway. Arrows are two-way because the pipeline did not curate directions.

reaction | equation | compartment | EC | gene rule | PMID
D-fructose-1,6-bisphosphate D-glyceraldehyde-3-phosphate-lyase (glycerone-phosphate-forming) | D-fructofuranose 1,6-bisphosphate(4-) <-> D-glyceraldehyde 3-phosphate + glycerone phosphate | intracellular | 4.1.2.13 | YpAngola_A3817 | -
2-dehydro-3-deoxy-D-gluconate-6-phosphate D-glyceraldehyde-3-phosphate-lyase | pyruvate + D-glyceraldehyde 3-phosphate <-> 2-dehydro-3-deoxy-6-phosphonato-D-gluconate(3-) | intracellular | 4.1.2.-, 4.1.2.14 | YpAngola_A2411 | -
ATP:2-dehydro-3-deoxy-D-gluconate 6-phosphotransferase | H(+) + 2-dehydro-3-deoxy-6-phosphonato-D-gluconate(3-) + ADP <-> ATP + 2-dehydro-3-deoxy-D-gluconate | intracellular | 2.7.1.45 | YpAngola_A4070 | -
6-Phospho-D-gluconate hydro-lyase(2-dehydro-3-deoxy-6-phospho-D-gluconate-forming) | H2O + 2-dehydro-3-deoxy-6-phosphonato-D-gluconate(3-) <-> 6-phosphonatooxy-D-gluconate | intracellular | 4.2.1.12 | YpAngola_A1791 | -
6-phospho-D-gluconate:NADP+ 2-oxidoreductase (decarboxylating) | CO(2) + D-ribulose 5-phosphate(2-) + NADPH <-> 6-phosphonatooxy-D-gluconate + NADP(+) | intracellular | 1.1.1.-, 1.1.1.44 | YpAngola_A3177 | -
ATP:D-Gluconate 6-phosphotransferase | H(+) + 6-phosphonatooxy-D-gluconate + ADP <-> ATP + D-gluconate | intracellular | 2.7.1.12 | YpAngola_A1801 or YpAngola_A4107 | -
D-gluconate:NADP+ 2-oxidoreductase | H(+) + 2-dehydro-D-gluconate + NADPH <-> D-gluconate + NADP(+) | intracellular | 1.1.1.215 | YpAngola_A3789 | -
D-Gluconate:(acceptor) 2-oxidoreductase | H(+) + D-gluconate + FAD <-> H(+) + FADH2 + 2-dehydro-D-gluconate | intracellular | 1.1.99.3 | YpAngola_A3789 | -
D-glucose-6-phosphate:NADP+ 1-oxidoreductase | H(+) + 6-O-phosphono-D-glucono-1,5-lactone + NADPH <-> NADP(+) + beta-D-glucose 6-phosphate(2-) | intracellular | 1.1.1.49 | YpAngola_A2412 | -
alpha-D-Glucose 6-phosphate ketol-isomerase | alpha-D-glucose 6-phosphate(2-) <-> beta-D-glucose 6-phosphate(2-) | intracellular | 5.1.3.15, 5.3.1.9 | YpAngola_A3918 or YpAngola_A2352 | -
2-deoxy-D-ribose-5-phosphate acetaldehyde-lyase (D-glyceraldehyde-3-phosphate-forming) | D-glyceraldehyde 3-phosphate + acetaldehyde <-> 2-deoxy-D-ribofuranose 5-phosphate(2-) | intracellular | 4.1.2.4 | YpAngola_A0831 or YpAngola_A1556 | -
R02750 | H(+) + 2-deoxy-D-ribofuranose 5-phosphate(2-) + ADP <-> ATP + Deoxyribose | intracellular | 2.7.1.15 | YpAngola_A0008 | -
2-deoxy-D-ribose 1-phosphate 1,5-phosphomutase | 2-deoxy-alpha-D-ribose 1-phosphate(2-) <-> 2-deoxy-D-ribofuranose 5-phosphate(2-) | intracellular | 5.4.2.7 | YpAngola_A0829 | -
Sedoheptulose-7-phosphate:D-glyceraldehyde-3-phosphate glycolaldehyde transferase | sedoheptulose 7-phosphate(2-) + D-glyceraldehyde 3-phosphate <-> D-xylulose 5-phosphate(2-) + D-ribose 5-phosphate | intracellular | 2.2.1.1 | YpAngola_A0910 or YpAngola_A0911 or YpAngola_A3352 | -
ATP:D-ribose-5-phosphate diphosphotransferase | H(+) + AMP + 5-phosphoribosyl diphosphate <-> ATP + D-ribose 5-phosphate | intracellular | 2.7.6.1 | YpAngola_A2464 | -
D-Ribose 1,5-phosphomutase | alpha-D-ribose 1-phosphate(2-) <-> D-ribose 5-phosphate | intracellular | 5.4.2.2, 5.4.2.7 | YpAngola_A0829 or YpAngola_A3574 | -
ATP:D-ribose 5-phosphotransferase | H(+) + ADP + D-ribose 5-phosphate <-> ATP + beta-D-ribose | intracellular | 2.7.1.15 | YpAngola_A0008 | -
D-ribose-5-phosphate aldose-ketose-isomerase | D-ribulose 5-phosphate(2-) <-> D-ribose 5-phosphate | intracellular | 5.3.1.20, 5.3.1.6 | YpAngola_A0952 or YpAngola_A1518 or YpAngola_A3822 | -
D-Ribulose-5-phosphate 3-epimerase | D-xylulose 5-phosphate(2-) <-> D-ribulose 5-phosphate(2-) | intracellular | 5.1.3.1 | YpAngola_A3723 | -
D-Fructose 6-phosphate:D-glyceraldehyde-3-phosphate glycolaldehyde transferase | D-xylulose 5-phosphate(2-) + D-erythrose 4-phosphate(2-) <-> D-glyceraldehyde 3-phosphate + beta-D-fructofuranose 6-phosphate(2-) | intracellular | 2.2.1.1 | YpAngola_A0910 or YpAngola_A0911 or YpAngola_A3352 | -
sedoheptulose-7-phosphate:D-glyceraldehyde-3-phosphate glyceronetransferase | D-erythrose 4-phosphate(2-) + beta-D-fructofuranose 6-phosphate(2-) <-> sedoheptulose 7-phosphate(2-) + D-glyceraldehyde 3-phosphate | intracellular | 2.2.1.2 | YpAngola_A0803 | -
ATP:D-fructose-6-phosphate 1-phosphotransferase | H(+) + D-fructofuranose 1,6-bisphosphate(4-) + ADP <-> ATP + beta-D-fructofuranose 6-phosphate(2-) | intracellular | 2.7.1.11 | YpAngola_A0088 or YpAngola_A0099 or YpAngola_A3966 | -
D-Fructose-1,6-bisphosphate 1-phosphohydrolase | H2O + D-fructofuranose 1,6-bisphosphate(4-) <-> beta-D-fructofuranose 6-phosphate(2-) + phosphate | intracellular | 3.1.3.11 | YpAngola_A0099 or YpAngola_A3966 or YpAngola_A0088 | -
alpha-D-Glucose 6-phosphate ketol-isomerase | beta-D-fructofuranose 6-phosphate(2-) <-> alpha-D-glucose 6-phosphate(2-) | intracellular | 5.3.1.9 | YpAngola_A3918 | -
ADP:D-fructose-6-phosphate 1-phosphotransferase | H(+) + AMP + D-fructofuranose 1,6-bisphosphate(4-) <-> ADP + beta-D-fructofuranose 6-phosphate(2-) | intracellular | 2.7.1.146 | YpAngola_A0088 or YpAngola_A0099 or YpAngola_A3966 | -
ATP:ribose-1,5-bisphosphate phosphotransferase | 5-phosphoribosyl diphosphate + ADP <-> ATP + alpha-D-ribose 1,5-bisphosphate | intracellular | 2.7.4.23 | YpAngola_A4024 | -

Subsystem: Pentose phosphate pathway